One subsystem of Lactobacillus rhamnosus strain Lrh30 (Tjmoutinho/Lactobacillus), a genome-scale metabolic model of Lacticaseibacillus rhamnosus: 6 reactions and 7 genes.
The model file names no subsystems; reactions are grouped by the subsystem or pathway that their identifiers have in BiGG, VMH, KEGG or MetaCyc, so a group may be only a fragment of its pathway.

1. L-arogenate:2-oxoglutarate aminotransferase, EC 2.6.1.57, 2.6.1.78
   Oxaloacetate + Pretyrosine <=> L-Aspartate + Prephenate  (cytosol)
   Genes: 47715_._156_._peg_._1620 or 47715_._156_._peg_._2925

2. N-(5-Phospho-D-ribosyl)anthranilate:pyrophosphate phosphoribosyl-transferase, EC 2.4.2.18
   Anthranilate + PRPP => PPi + H+ + N-5-phosphoribosyl-anthranilate  (cytosol)
   Genes: 47715_._156_._peg_._1968

3. N-(5-Phospho-beta-D-ribosyl)anthranilate ketol-isomerase, EC 5.3.1.24
   N-5-phosphoribosyl-anthranilate <=> 1-(2-carboxyphenylamino)-1-deoxyribulose 5-phosphate  (cytosol)
   Genes: 47715_._156_._peg_._1966

4. 1-(2-Carboxyphenylamino)-1-deoxy-D-ribulose-5-phosphate carboxy-lyase(cyclizing), EC 4.1.1.48
   H+ + 1-(2-carboxyphenylamino)-1-deoxyribulose 5-phosphate => H2O + CO2 + Indoleglycerol phosphate  (cytosol)
   Genes: 47715_._156_._peg_._1967

5. (1S,2R)-1-C-(indol-3-yl)glycerol 3-phosphate D-glyceraldehyde-3-phosphate-lyase, EC 4.1.2.8, 4.2.1.20
   Indoleglycerol phosphate <=> Glyceraldehyde3-phosphate + indol  (cytosol)
   Genes: 47715_._156_._peg_._1964 and 47715_._156_._peg_._1965

6. L-serine hydro-lyase (adding indole; L-tryptophan-forming), EC 4.2.1.122, 4.2.1.20
   L-Serine + indol => H2O + L-Tryptophan  (cytosol)
   Genes: 47715_._156_._peg_._1964 and 47715_._156_._peg_._1965

Subsystem: Phenylalanine, tyrosine and tryptophan biosynthesis